One subsystem of EMBL GEMs Staphylococcus saprophyticus 772 SSAP, a genome-scale metabolic model of Staphylococcus saprophyticus 772 SSAP: 29 reactions.
The model file names no subsystems; reactions are grouped by the subsystem or pathway that their identifiers have in BiGG, VMH, KEGG or MetaCyc, so a group may be only a fragment of its pathway.

reaction | equation | compartment | EC | gene rule | PMID
23cAMP transport via diffusion (extracellular to periplasm) | 2',3'-Cyclic AMP [extracellular space] <-> 2',3'-Cyclic AMP [periplasm] | several | - | - | -
23cCMP transport via diffusion (extracellular to periplasm) | 2',3'-Cyclic CMP [extracellular space] <-> 2',3'-Cyclic CMP [periplasm] | several | - | - | -
23cGMP transport via diffusion (extracellular to periplasm) | 2',3'-Cyclic GMP [extracellular space] <-> 2',3'-Cyclic GMP [periplasm] | several | - | - | -
23cUMP transport via diffusion (extracellular to periplasm) | 2',3'-Cyclic UMP [extracellular space] <-> 2',3'-Cyclic UMP [periplasm] | several | - | - | -
LalaDgluMdap (tripeptide) transport via diffusion (extracellular to periplasm) | L-alanine-D-glutamate-meso-2,6-diaminoheptanedioate [extracellular space] <-> L-alanine-D-glutamate-meso-2,6-diaminoheptanedioate [periplasm] | several | - | - | -
LalaDgluMdapDala (pentapeptide) transport via diffusion (extracellular to periplasm) | L-alanine-D-glutamate-meso-2,6-diaminoheptanedioate-D-alanine [extracellular space] <-> L-alanine-D-glutamate-meso-2,6-diaminoheptanedioate-D-alanine [periplasm] | several | - | - | -
N-acetylmuramate transport via diffusion (extracellular to periplasm) | N-Acetylmuramate [extracellular space] -> N-Acetylmuramate [periplasm] | several | - | - | -
D-alanyl-D-alanine (DalaDala) transport via diffusion (extracellular to periplasm) | D-Alanyl-D-alanine [extracellular space] <-> D-Alanyl-D-alanine [periplasm] | several | - | - | -
L-alanine transport via diffusion (extracellular to periplasm) | L-Alanine [extracellular space] <-> L-Alanine [periplasm] | several | - | - | -
GlcNAc-anhMurNAc transport via diffusion (extracellular to periplasm) | N-Acetyl-D-glucosamine(anhydrous)N-Acetylmuramic acid [extracellular space] <-> N-Acetyl-D-glucosamine(anhydrous)N-Acetylmuramic acid [periplasm] | several | - | - | -
L-aspartate transport via diffusion (extracellular to periplasm) | L-Aspartate [extracellular space] <-> L-Aspartate [periplasm] | several | - | - | -
Beta-alanine transport via diffusion (extracellular to periplasm) | Beta-Alanine [extracellular space] <-> Beta-Alanine [periplasm] | several | - | - | -
L-Cysteinylglycine transport via diffusion (extracellular to periplasm) | Cys-Gly [extracellular space] <-> Cys-Gly [periplasm] | several | - | - | -
Citrate transport via diffusion (extracellular to periplasm) | Citrate [extracellular space] <-> Citrate [periplasm] | several | - | - | -
L-carnitine transport via diffusion (extracellular to periplasm) | L-Carnitine [extracellular space] <-> L-Carnitine [periplasm] | several | - | - | -
Cytidine transport via diffusion (extracellular to periplasm) | Cytidine [extracellular space] <-> Cytidine [periplasm] | several | - | - | -
D-Alanine transport via diffusion (extracellular to periplasm) | D-Alanine [extracellular space] <-> D-Alanine [periplasm] | several | - | - | -
D-serine transport via diffusion (extracellular to periplasm) | D-Serine [extracellular space] <-> D-Serine [periplasm] | several | - | - | -
Glycine transport via diffusion (extracellular to periplasm) | Glycine [extracellular space] <-> Glycine [periplasm] | several | - | - | -
Guanosine transport via diffusion (extracellular to periplasm) | Guanosine [extracellular space] <-> Guanosine [periplasm] | several | - | - | -
H2O transport via diffusion (extracellular to periplasm) | H2O [extracellular space] <-> H2O [periplasm] | several | - | none (spontaneous) | -
3-(3-hydroxyphenyl)propionate transport via diffusion (extracellular to periplasm) | 3-(3-hydroxy-phenyl)propionate [extracellular space] <-> 3-(3-hydroxy-phenyl)propionate [periplasm] | several | - | - | -
Citrate transport via diffusion extracellular to periplasm | Isocitrate [extracellular space] <-> Isocitrate [periplasm] | several | - | - | -
Melibiose transport via diffusion (extracellular to periplasm) | Melibiose [extracellular space] <-> Melibiose [periplasm] | several | - | - | -
S-methyl-L-methionine transport via diffusion (extracellular to periplasm) | S-Methyl-L-methionine [extracellular space] <-> S-Methyl-L-methionine [periplasm] | several | - | - | -
Ammonia transport via diffusion (extracellular to periplasm) | Ammonium [extracellular space] <-> Ammonium [periplasm] | several | - | none (spontaneous) | -
Nickel transport via diffusion (extracellular to periplasm) | Nickel [extracellular space] <-> Nickel [periplasm] | several | - | - | -
Phosphate transport via diffusion (extracellular to periplasm) | Phosphate [extracellular space] <-> Phosphate [periplasm] | several | - | - | -
Putrescine transport via diffusion (extracellular to periplasm) | Putrescine [extracellular space] <-> Putrescine [periplasm] | several | - | - | -

Subsystem: Transport, Outer Membrane Porin